BF_SR (itsamit/BovineGut): Folate biosynthesis
Organism: an organism or community that the file does not name
22 reactions and 17 genes.
The model file names no subsystems; reactions are grouped by the subsystem or pathway that their identifiers have in BiGG, VMH, KEGG or MetaCyc, so a group may be only a fragment of its pathway.

1. 2 amino 4 hydroxy 6 D erythro 1 2 3 trihydroxypropyl 7 8 dihydropteridine glycolaldehyde lyase (rxn02504_c0sr), EC 4.1.2.25
   Dihydroneopterin ⇌ Glycolaldehyde + 6-hydroxymethyl dihydropterin  (c0sr)
   Genes: fig|6666666.1104745.peg.1171 or fig|6666666.1104745.peg.1994

2. ATP 2 amino 4 hydroxy 6 hydroxymethyl 7 8 dihydropteridine 6 pyrophosphotransferase (rxn02503_c0sr), EC 2.7.6.3
   ATP + 6-hydroxymethyl dihydropterin ⇌ AMP + H+ + 2-Amino-4-hydroxy-6-hydroxymethyl-7-8-dihydropteridinediphosphate  (c0sr)
   Genes: fig|6666666.1104745.peg.1995

3. 2 amino 4 hydroxy 6 hydroxymethyl 7 8 dihydropteridine diphosphate 4 aminobenzoate 2 amino 4 hydroxydihydropteridine 6 methenyltransferase (rxn02201_c0sr), EC 2.5.1.15
   ABEE + 2-Amino-4-hydroxy-6-hydroxymethyl-7-8-dihydropteridinediphosphate → PPi + H+ + Dihydropteroate  (c0sr)
   Genes: fig|6666666.1104745.peg.1993 or fig|6666666.1104745.peg.2921

4. 2 amino 4 hydroxy 6 hydroxymethyl 7 8 dihydropteridine 4 aminobenzoate 2 amino 4 hydroxydihydropteridine 6 methenyltransferase (rxn02200_c0sr), EC 2.5.1.15
   ABEE + 6-hydroxymethyl dihydropterin ⇌ H2O + Dihydropteroate  (c0sr)
   Genes: fig|6666666.1104745.peg.1993 or fig|6666666.1104745.peg.2921

5. 7,8-dihydropteroate:L-glutamate ligase (ADP-forming) (rxn01603_c0sr), EC 6.3.2.12, 6.3.2.17
   ATP + L-Glutamate + Dihydropteroate → ADP + Phosphate + H+ + Dihydrofolate  (c0sr)
   Genes: (fig|6666666.1104745.peg.903) and (fig|6666666.1104745.peg.903)

6. chorismate:L-glutamine aminotransferase (rxn01257_c0sr), EC 2.6.1.85
   L-Glutamine + Chorismate ⇌ ADC + L-Glutamate  (c0sr)
   Genes: fig|6666666.1104745.peg.2462

7. Tetrahydrofolate:L-glutamate gamma-ligase (ADP-forming) (rxn00689_c0sr), EC 6.3.2.17
   ATP + L-Glutamate + Tetrahydrofolate → THF-L-glutamate + ADP + Phosphate + H+  (c0sr)
   Genes: (fig|6666666.1104745.peg.903) and (fig|6666666.1104745.peg.903)

8. GTP 8 9 hydrolase (rxn00302_c0sr), EC 3.5.4.16
   H2O + GTP → Formamidopyrimidine nucleoside triphosphate  (c0sr)
   Genes: fig|6666666.1104745.peg.1992 or fig|6666666.1104745.peg.2428

9. formamidopyrimidine nucleoside triphosphate amidohydrolase (rxn03419_c0sr), EC 3.5.4.16
   Formamidopyrimidine nucleoside triphosphate + H2O ⇌ 2,5-Diaminopyrimidine nucleoside triphosphate + Formate + H+  (c0sr)
   Genes: fig|6666666.1104745.peg.1992 or fig|6666666.1104745.peg.2428

10. 2 5 Diaminopyrimidine nucleoside triphosphate mutase (rxn03421_c0sr), EC 3.5.4.16
   2,5-Diaminopyrimidine nucleoside triphosphate ⇌ 2,5-Diamino-6-(5'-triphosphoryl-3',4'-trihydroxy-2'-oxopentyl)- amino-4-oxopyrimidine  (c0sr)
   Genes: fig|6666666.1104745.peg.1992 or fig|6666666.1104745.peg.2428

11. 2 Amino 4 hydroxy 6 erythro 1 2 3 trihydroxypropyl dihydropteridine triphosphate hydrolase (rxn03174_c0sr), EC 3.5.4.16
   2,5-Diamino-6-(5'-triphosphoryl-3',4'-trihydroxy-2'-oxopentyl)- amino-4-oxopyrimidine → 7,8-Dihydroneopterin 3'-triphosphate + H2O  (c0sr)
   Genes: fig|6666666.1104745.peg.1992 or fig|6666666.1104745.peg.2428

12. ATP 2 amino 4 hydroxy 6 hydroxymethyl 7 8 dihydropteridine 6 pyrophosphotransferase (rxn02503_c0bf), EC 2.7.6.3
   6-hydroxymethyl dihydropterin + ATP ⇌ AMP + H+ + 2-Amino-4-hydroxy-6-hydroxymethyl-7-8-dihydropteridinediphosphate  (c0bf)
   Genes: fig|6666666.1032887.peg.1978

13. 2 amino 4 hydroxy 6 hydroxymethyl 7 8 dihydropteridine diphosphate 4 aminobenzoate 2 amino 4 hydroxydihydropteridine 6 methenyltransferase (rxn02201_c0bf), EC 2.5.1.15
   ABEE + 2-Amino-4-hydroxy-6-hydroxymethyl-7-8-dihydropteridinediphosphate → PPi + H+ + Dihydropteroate  (c0bf)
   Genes: fig|6666666.1032887.peg.1979 or fig|6666666.1032887.peg.2376

14. 2 amino 4 hydroxy 6 hydroxymethyl 7 8 dihydropteridine 4 aminobenzoate 2 amino 4 hydroxydihydropteridine 6 methenyltransferase (rxn02200_c0bf), EC 2.5.1.15
   ABEE + 6-hydroxymethyl dihydropterin ⇌ H2O + Dihydropteroate  (c0bf)
   Genes: fig|6666666.1032887.peg.1979 or fig|6666666.1032887.peg.2376

15. 7,8-dihydropteroate:L-glutamate ligase (ADP-forming) (rxn01603_c0bf), EC 6.3.2.12, 6.3.2.17
   ATP + L-Glutamate + Dihydropteroate → ADP + Phosphate + H+ + Dihydrofolate  (c0bf)
   Genes: (fig|6666666.1032887.peg.1982 or fig|6666666.1032887.peg.2711) and (fig|6666666.1032887.peg.1982 or fig|6666666.1032887.peg.2711)

16. chorismate:L-glutamine aminotransferase (rxn01257_c0bf), EC 2.6.1.85
   L-Glutamine + Chorismate ⇌ ADC + L-Glutamate  (c0bf)
   Genes: fig|6666666.1032887.peg.938

17. Tetrahydrofolate:L-glutamate gamma-ligase (ADP-forming) (rxn00689_c0bf), EC 6.3.2.17
   ATP + L-Glutamate + Tetrahydrofolate → THF-L-glutamate + ADP + Phosphate + H+  (c0bf)
   Genes: (fig|6666666.1032887.peg.2711 or fig|6666666.1032887.peg.1982) and (fig|6666666.1032887.peg.1982 or fig|6666666.1032887.peg.2711)

18. GTP 8 9 hydrolase (rxn00302_c0bf), EC 3.5.4.16
   H2O + GTP → Formamidopyrimidine nucleoside triphosphate  (c0bf)
   Genes: fig|6666666.1032887.peg.1981

19. formamidopyrimidine nucleoside triphosphate amidohydrolase (rxn03419_c0bf), EC 3.5.4.16
   Formamidopyrimidine nucleoside triphosphate + H2O ⇌ 2,5-Diaminopyrimidine nucleoside triphosphate + Formate + H+  (c0bf)
   Genes: fig|6666666.1032887.peg.1981

20. 2 5 Diaminopyrimidine nucleoside triphosphate mutase (rxn03421_c0bf), EC 3.5.4.16
   2,5-Diaminopyrimidine nucleoside triphosphate ⇌ 2,5-Diamino-6-(5'-triphosphoryl-3',4'-trihydroxy-2'-oxopentyl)- amino-4-oxopyrimidine  (c0bf)
   Genes: fig|6666666.1032887.peg.1981

21. 2 Amino 4 hydroxy 6 erythro 1 2 3 trihydroxypropyl dihydropteridine triphosphate hydrolase (rxn03174_c0bf), EC 3.5.4.16
   2,5-Diamino-6-(5'-triphosphoryl-3',4'-trihydroxy-2'-oxopentyl)- amino-4-oxopyrimidine → 7,8-Dihydroneopterin 3'-triphosphate + H2O  (c0bf)
   Genes: fig|6666666.1032887.peg.1981

22. 2 Amino 4 hydroxy 6 erythro 1 2 3 trihydroxypropyl dihydropteridine triphosphate phosphohydrolase alkaline optimum (rxn03167_c0bf), EC 3.1.3.1
   3 H2O + 7,8-Dihydroneopterin 3'-triphosphate → Dihydroneopterin + 3 Phosphate + 3 H+  (c0bf)
   Genes: fig|6666666.1032887.peg.1980

Genes: fig|6666666.1104745.peg.1993, fig|6666666.1104745.peg.2921, fig|6666666.1104745.peg.1171, fig|6666666.1104745.peg.1994, fig|6666666.1104745.peg.1992, fig|6666666.1104745.peg.2428, fig|6666666.1104745.peg.1995, fig|6666666.1104745.peg.2462, fig|6666666.1104745.peg.903, fig|6666666.1032887.peg.1979, fig|6666666.1032887.peg.2376, fig|6666666.1032887.peg.1981, fig|6666666.1032887.peg.1978, fig|6666666.1032887.peg.1980, fig|6666666.1032887.peg.938, fig|6666666.1032887.peg.1982, fig|6666666.1032887.peg.2711